# Cardiolipin Biosynthesis CL(18:1(9Z)/20:1(11Z)/20:4(8Z,11Z,14Z,17Z)/22:0) (SMP0099524, PW100547)

Organism: Drosophila melanogaster
Category: Metabolite Pathway / Metabolic

## Summary
Cardiolipin (CL) is an important component of the inner mitochondrial membrane where it constitutes about 20% of the total lipid composition. It is essential for the optimal function of numerous enzymes that are involved in mitochondrial energy metabolism (Wikipedia). Cardiolipin biosynthesis occurs mainly in the mitochondria, but there also exists an alternative synthesis route for CDP-diacylglycerol that takes place in the endoplasmic reticulum. This second route may supplement this pathway. All membrane-localized enzymes are coloured dark green in the image. First, dihydroxyacetone phosphate (or glycerone phosphate) from glycolysis is used by the cytosolic enzyme glycerol-3-phosphate dehydrogenase [NAD(+)] to synthesize sn-glycerol 3-phosphate. Second, the mitochondrial outer membrane enzyme glycerol-3-phosphate acyltransferase esterifies an acyl-group to the sn-1 position of sn-glycerol 3-phosphate to form 1-acyl-sn-glycerol 3-phosphate (lysophosphatidic acid or LPA). Third, the enzyme 1-acyl-sn-glycerol-3-phosphate acyltransferase converts LPA into phosphatidic acid (PA or 1,2-diacyl-sn-glycerol 3-phosphate) by esterifying an acyl-group to the sn-2 position of the glycerol backbone. PA is then transferred to the inner mitochondrial membrane to continue cardiolipin synthesis. Fourth, magnesium-dependent phosphatidate cytidylyltransferase catalyzes the conversion of PA into CDP-diacylglycerol. Fifth, CDP-diacylglycerol--glycerol-3-phosphate 3-phosphatidyltransferase synthesizes phosphatidylglycerophosphate (PGP). Sixth, phosphatidylglycerophosphatase and protein-tyrosine phosphatase dephosphorylates PGP to form phosphatidylglycerol (PG). Last, cardiolipin synthase catalyzes the synthesis of cardiolipin by transferring a phosphatidyl group from a second CDP-diacylglycerol to PG. It requires a divalent metal cation cofactor.

## Proteins
Phosphatidate cytidylyltransferase (CdsA-RA, B6IDT4); BcDNA.GH07066 (mino, Q9Y137); 1-acyl-sn-glycerol-3-phosphate acyltransferase (Agpat1, Q9VYJ4); Glycerol-3-phosphate dehydrogenase [NAD(+)], cytoplasmic (Gpdh, Q9VML0); CDP-diacylglycerol--glycerol-3-phosphate 3-phosphatidyltransferase (PL D, Q9VE36); Phosphatidylglycerophosphatase and protein-tyrosine phosphatase 1 (PTPMT1, Q9VCI6); Probable cardiolipin synthase (CMP-forming) (CLS, Q9VBN4)

## Metabolites
CDP-DG(18:1(9Z)/20:1(11Z)); CDP-DG(20:4(8Z,11Z,14Z,17Z)/22:0); CL(18:1(9Z)/20:1(11Z)/20:4(8Z,11Z,14Z,17Z)/22:0); Coenzyme A; Cytidine monophosphate; Cytidine triphosphate; Dihydroxyacetone phosphate; Glycerol 3-phosphate; Gondoyl-CoA; Hydrogen Ion; LPA(18:1(9Z)/0:0); NAD; NADH; Oleoyl-CoA; PA(18:1(9Z)/20:1(11Z)); PG(18:1(9Z)/20:1(11Z)); PGP(18:1(9Z)/20:1(11Z)); Phosphate; Pyrophosphate; Water

## Reactions
1. NADH + Dihydroxyacetone phosphate + Hydrogen Ion => NAD + Glycerol 3-phosphate; catalyst: Glycerol-3-phosphate dehydrogenase [NAD(+)], cytoplasmic (Gpdh)
2. Oleoyl-CoA + Glycerol 3-phosphate => Coenzyme A + LPA(18:1(9Z)/0:0); catalyst: BcDNA.GH07066 (mino)
3. LPA(18:1(9Z)/0:0) + Gondoyl-CoA => Coenzyme A + PA(18:1(9Z)/20:1(11Z)); catalyst: 1-acyl-sn-glycerol-3-phosphate acyltransferase (Agpat1)
4. Transport: PA(18:1(9Z)/20:1(11Z)) [Mitochondrial Outer Membrane] => PA(18:1(9Z)/20:1(11Z)) [Mitochondrial Inner Membrane]
5. Cytidine triphosphate + PA(18:1(9Z)/20:1(11Z)) => CDP-DG(18:1(9Z)/20:1(11Z)) + Pyrophosphate; catalyst: Phosphatidate cytidylyltransferase (CdsA-RA); EC 2.7.7.41
6. CDP-DG(18:1(9Z)/20:1(11Z)) + Glycerol 3-phosphate => PGP(18:1(9Z)/20:1(11Z)) + Cytidine monophosphate; catalyst: CDP-diacylglycerol--glycerol-3-phosphate 3-phosphatidyltransferase (PL D); EC 2.7.8.5
7. PGP(18:1(9Z)/20:1(11Z)) + Water => PG(18:1(9Z)/20:1(11Z)) + Phosphate; catalyst: Phosphatidylglycerophosphatase and protein-tyrosine phosphatase 1 (PTPMT1)
8. PG(18:1(9Z)/20:1(11Z)) + CDP-DG(20:4(8Z,11Z,14Z,17Z)/22:0) => Cytidine monophosphate + CL(18:1(9Z)/20:1(11Z)/20:4(8Z,11Z,14Z,17Z)/22:0); catalyst: Probable cardiolipin synthase (CMP-forming) (CLS)

## Linked pathways
Glycolysis via Dihydroxyacetone phosphate

## References
PMID 21676256, PMID 22409430, PMID 21985965, PMID 10731132, PMID 12537568, PMID 12537572